# Chloroalkane and chloroalkene degradation - Burkholderia vietnamiensis LMG 10929
KEGG pathway bve00625
Organism: Burkholderia vietnamiensis LMG 10929 (Prokaryotes > Bacteria > Betaproteobacteria > Burkholderia)
The steps and any description are KEGG's general ones. This genome's genes are matched to them by orthology.
Class: Metabolism > Xenobiotics biodegradation and metabolism

## Reactions
* Formaldehyde => Formate. Formaldehyde + NAD+ + H2O <=> Formate + NADH + H+ (R00604, EC 1.2.1.46). Catalysed by glutathione-independent formaldehyde dehydrogenase: fdhA (AK36_3333).
* 2-Chloroethanol => Chloroacetaldehyde. 2-Chloroethanol + 2 Ferricytochrome c <=> Chloroacetaldehyde + 2 Ferrocytochrome c + 2 H+ (R05285, EC 1.1.2.8). Catalysed by alcohol dehydrogenase (cytochrome c): AK36_5998.
* Chloroacetaldehyde => Chloroacetic acid. Chloroacetaldehyde + NAD+ + H2O <=> Chloroacetic acid + NADH + H+ (R05286, EC 1.2.1.3). Catalysed by aldehyde dehydrogenase (NAD+): AK36_1488, AK36_2171, AK36_5844, AK36_6024.
* Chloroacetic acid => Glycolate. Chloroacetic acid + H2O <=> Glycolate + Hydrochloric acid (R05287, EC 3.8.1.2, 3.8.1.3). Catalysed by 2-haloacid dehalogenase: dehII (AK36_1848), AK36_316, dehII (AK36_5862); haloacetate dehalogenase: AK36_4330, AK36_947.
* trans-3-Chloro-2-propene-1-ol => trans-3-Chloroallyl aldehyde. trans-3-Chloro-2-propene-1-ol + NAD+ <=> trans-3-Chloroallyl aldehyde + NADH + H+ (R05233, EC 1.1.1.1). Catalysed by alcohol dehydrogenase: AK36_2168; S-(hydroxymethyl)glutathione dehydrogenase / alcohol dehydrogenase: AK36_5894; alcohol dehydrogenase, propanol-preferring: AK36_2168, adhA (AK36_3880), AK36_5766.
* trans-3-Chloroallyl aldehyde => trans-3-Chloroacrylic acid. trans-3-Chloroallyl aldehyde + H2O <=> trans-3-Chloroacrylic acid + 2 H+ (R05237, EC 1.2.1.3). Catalysed by aldehyde dehydrogenase (NAD+): AK36_1488, AK36_2171, AK36_5844, AK36_6024.
* cis-3-Chloro-2-propene-1-ol => cis-3-Chloroallyl aldehyde. cis-3-Chloro-2-propene-1-ol + NAD+ <=> cis-3-Chloroallyl aldehyde + NADH + H+ (R05234, EC 1.1.1.1). Catalysed by alcohol dehydrogenase: AK36_2168; S-(hydroxymethyl)glutathione dehydrogenase / alcohol dehydrogenase: AK36_5894; alcohol dehydrogenase, propanol-preferring: AK36_2168, adhA, AK36_5766.
* cis-3-Chloroallyl aldehyde => cis-3-Chloroacrylic acid. cis-3-Chloroallyl aldehyde + H2O <=> cis-3-Chloroacrylic acid + 2 H+ (R05238, EC 1.2.1.3). Catalysed by aldehyde dehydrogenase (NAD+): AK36_1488, AK36_2171, AK36_5844, AK36_6024.
* Acetylene => Ethylene. Acetylene + Reduced ferredoxin + 2 H+ + ATP + H2O <=> Ethylene + Oxidized ferredoxin + ADP + Orthophosphate (R05496, EC 1.18.6.1). Catalysed by nitrogenase molybdenum-iron protein alpha chain: nifD (AK36_5493); nitrogenase iron protein NifH: nifH (AK36_5492); nitrogenase molybdenum-iron protein beta chain: nifK (AK36_5494).
